AGORA 1.03 Bacteroides sp. 2_1_33B: Purine synthesis
Organism: Bacteroides sp. 2_1_33B
12 reactions and 11 genes.

1. adenylsuccinate lyase, EC 4.3.2.2
   N6-(1,2-Dicarboxyethyl)-AMP <=> AMP + Fumarate  (cytosol)
   Genes: 469589.3.peg.1455

2. adenylosuccinate lyase, EC 4.3.2.2
   (S)-2-[5-Amino-1-(5-phospho-D-ribosyl)imidazole-4-carboxamido]succinate <=> 5-Amino-1-(5-Phospho-D-ribosyl)imidazole-4-carboxamide + Fumarate  (cytosol)
   Genes: 469589.3.peg.1455

3. Phosphoribosylaminoimidazolecarboxamide Formyltransferase, EC 2.1.2.3
   10-Formyltetrahydrofolate + 5-Amino-1-(5-Phospho-D-ribosyl)imidazole-4-carboxamide <=> 5-Formamido-1-(5-phospho-D-ribosyl)imidazole-4-carboxamide + 5,6,7,8-Tetrahydrofolate  (cytosol)
   Genes: 469589.3.peg.2430

4. IMP Cyclohydrolase, EC 2.1.2.3, 3.5.4.10
   H2O + IMP <=> 5-Formamido-1-(5-phospho-D-ribosyl)imidazole-4-carboxamide  (cytosol)
   Genes: 469589.3.peg.2430

5. Glutamine Phosphoribosyldiphosphate Amidotransferase, EC 2.4.2.14
   L-glutamine + H2O + 5-Phospho-alpha-D-ribose 1-diphosphate => L-glutamate(1-) + Diphosphate + 5-Phospho-beta-D-ribosylamine  (cytosol)
   Genes: 469589.3.peg.3300 or 469589.3.peg.893

6. phosphoribosylglycinamide synthetase
   ATP + Glycine + 5-Phospho-beta-D-ribosylamine => ADP + N1-(5-Phospho-D-ribosyl)glycinamide + H+ + phosphate  (cytosol)
   Genes: 469589.3.peg.1482

7. phosphoribosylglycinamide formyltransferase, irreversible
   10-Formyltetrahydrofolate + N1-(5-Phospho-D-ribosyl)glycinamide => N2-Formyl-N1-(5-phospho-D-ribosyl)glycinamide + H+ + 5,6,7,8-Tetrahydrofolate  (cytosol)
   Genes: 469589.3.peg.1839 or 469589.3.peg.3697

8. Phosphoribosylformylglycinamidine Synthase, EC 6.3.5.3
   ATP + N2-Formyl-N1-(5-phospho-D-ribosyl)glycinamide + L-glutamine + H2O => ADP + 2-(Formamido)-N1-(5-phospho-D-ribosyl)acetamidine + L-glutamate(1-) + H+ + phosphate  (cytosol)
   Genes: 469589.3.peg.3104

9. phosphoribosylaminoimidazole synthase, EC 6.3.3.1
   ATP + 2-(Formamido)-N1-(5-phospho-D-ribosyl)acetamidine => ADP + 5-amino-1-(5-phospho-D-ribosyl)imidazole + 2 H+ + phosphate  (cytosol)
   Genes: 469589.3.peg.2680

10. Phosphoribosylaminoimidazole carboxylase
   5-amino-1-(5-phospho-D-ribosyl)imidazole + ATP + Bicarbonate => 5-amino-1-(5-phospho-D-ribosyl)imidazole-4-carboxylate + ADP + H+ + phosphate  (cytosol)
   Genes: 469589.3.peg.2220

11. phosphoribosylaminoimidazolesuccinocarboxamide synthase, EC 6.3.2.6
   5-amino-1-(5-phospho-D-ribosyl)imidazole-4-carboxylate + L-aspartate(1-) + ATP => (S)-2-[5-Amino-1-(5-phospho-D-ribosyl)imidazole-4-carboxamido]succinate + ADP + H+ + phosphate  (cytosol)
   Genes: 469589.3.peg.2536

12. GAR transformylase-T, EC 2.1.2, 2.1.2.-
   ATP + Formate + N1-(5-Phospho-D-ribosyl)glycinamide => ADP + N2-Formyl-N1-(5-phospho-D-ribosyl)glycinamide + H+ + phosphate  (cytosol)
   Genes: 469589.3.peg.1839

Genes: 469589.3.peg.1455, 469589.3.peg.2430, 469589.3.peg.2220, 469589.3.peg.1839, 469589.3.peg.3697, 469589.3.peg.3300, 469589.3.peg.893, 469589.3.peg.1482, 469589.3.peg.2680, 469589.3.peg.2536, 469589.3.peg.3104